A KEGG organism pathway
Organism: Brachybacterium sp. NBEC-018 (Prokaryotes > Bacteria > Actinomycetota > Brachybacterium)
The steps and any description are KEGG's general ones. This genome's genes are matched to them by orthology.
Only part of this genome's gene assignments is listed here.

## Reaction sequence 1
1) D-Fructose 6-phosphate + D-Glyceraldehyde 3-phosphate <=> D-Erythrose 4-phosphate + D-Xylulose 5-phosphate (R01067, EC 2.2.1.1). Catalysed by transketolase: tkt (NLU66_12360).
2) D-Erythrose 4-phosphate + D-Fructose 6-phosphate <=> Sedoheptulose 7-phosphate + D-Glyceraldehyde 3-phosphate. Sedoheptulose 7-phosphate + D-Glyceraldehyde 3-phosphate <=> D-Erythrose 4-phosphate + D-Fructose 6-phosphate (R08575, EC 2.2.1.2). Catalysed by transaldolase: tal (NLU66_12365).
3) Sedoheptulose 7-phosphate + D-Glyceraldehyde 3-phosphate <=> D-Ribose 5-phosphate + D-Xylulose 5-phosphate (R01641, EC 2.2.1.1). Catalysed by transketolase: tkt.
4) D-Xylulose 5-phosphate <=> D-Ribulose 5-phosphate. D-Ribulose 5-phosphate <=> D-Xylulose 5-phosphate (R01529, EC 5.1.3.1). Catalysed by ribulose-phosphate 3-epimerase: rpe (NLU66_11845).
5) D-Ribulose 5-phosphate <=> D-Ribose 5-phosphate. D-Ribose 5-phosphate <=> D-Ribulose 5-phosphate (R01056, EC 5.3.1.6). Catalysed by ribose 5-phosphate isomerase B: NLU66_01535.

## Reaction sequence 2 (genes listed for only part of it)
1) beta-D-Glucose 6-phosphate => D-Glucono-1,5-lactone 6-phosphate. beta-D-Glucose 6-phosphate + NADP+ <=> D-Glucono-1,5-lactone 6-phosphate + NADPH + H+ (R02736, EC 1.1.1.363, 1.1.1.49). Catalysed by glucose-6-phosphate 1-dehydrogenase: zwf (NLU66_12370). Alternatively: beta-D-Glucose 6-phosphate + NAD+ <=> D-Glucono-1,5-lactone 6-phosphate + NADH + H+ (R10907, EC 1.1.1.363). Catalysed by glucose-6-phosphate 1-dehydrogenase: zwf.
2) D-Glucono-1,5-lactone 6-phosphate => 6-Phospho-D-gluconate. Reaction R02035.
3) 6-Phospho-D-gluconate => D-Ribulose 5-phosphate. 6-Phospho-D-gluconate + NADP+ <=> D-Ribulose 5-phosphate + CO2 + NADPH + H+ (R01528, EC 1.1.1.44). Catalysed by 6-phosphogluconate dehydrogenase: gndA (NLU66_16185). Alternatively: 6-Phospho-D-gluconate + NAD+ <=> D-Ribulose 5-phosphate + CO2 + NADH + H+ (R10221, EC 1.1.1.343). Catalysed by 6-phosphogluconate dehydrogenase: gndA.
4) D-Ribulose 5-phosphate <=> D-Xylulose 5-phosphate. Reaction R01529 (rpe), as in step 4 of reaction sequence 1.
5) From the product of step 3: D-Ribulose 5-phosphate <=> D-Ribose 5-phosphate. Reaction R01056 (NLU66_01535), as in step 5 of reaction sequence 1.
6) D-Ribose 5-phosphate + D-Xylulose 5-phosphate <=> Sedoheptulose 7-phosphate + D-Glyceraldehyde 3-phosphate. Reaction R01641 (tkt), as in step 3 of reaction sequence 1.
7) Sedoheptulose 7-phosphate + D-Glyceraldehyde 3-phosphate <=> D-Erythrose 4-phosphate + D-Fructose 6-phosphate. Reaction R08575 (tal), as in step 2 of reaction sequence 1.
8) D-Erythrose 4-phosphate + D-Xylulose 5-phosphate <=> D-Fructose 6-phosphate + D-Glyceraldehyde 3-phosphate. Reaction R01067 (tkt), as in step 1 of reaction sequence 1.
9) D-Fructose 6-phosphate <=> alpha-D-Glucose 6-phosphate. alpha-D-Glucose 6-phosphate <=> D-Fructose 6-phosphate (R13199, EC 5.3.1.9). Catalysed by glucose-6-phosphate isomerase: pgi (NLU66_14565).
10) alpha-D-Glucose 6-phosphate <=> beta-D-Glucose 6-phosphate (R02739, EC 5.3.1.9). Catalysed by glucose-6-phosphate isomerase: pgi.

## Further reactions
- D-Fructose 1,6-bisphosphate <=> D-Glyceraldehyde 3-phosphate. D-Fructose 1,6-bisphosphate <=> Glycerone phosphate + D-Glyceraldehyde 3-phosphate (R01068, EC 4.1.2.13). Catalysed by fructose-bisphosphate aldolase, class II: fbaA (NLU66_06585).
- alpha-D-Glucose 6-phosphate <=> beta-D-Fructose 6-phosphate (R02740, EC 5.3.1.9). Catalysed by glucose-6-phosphate isomerase: pgi.
- alpha-D-Ribose 1-phosphate <=> D-Ribose 5-phosphate (R01057, EC 5.4.2.2). Catalysed by phosphoglucomutase: pgm (NLU66_16905).
- 2-Deoxy-D-ribose 5-phosphate <=> D-Glyceraldehyde 3-phosphate. 2-Deoxy-D-ribose 5-phosphate <=> D-Glyceraldehyde 3-phosphate + Acetaldehyde (R01066, EC 4.1.2.4). Catalysed by deoxyribose-phosphate aldolase: deoC (NLU66_09030).

The pathway described above: Pentose phosphate pathway - Brachybacterium sp. NBEC-018
KEGG pathway brha00030
Class: Metabolism > Carbohydrate metabolism

## Modules complete in this genome
- Pentose phosphate pathway, non-oxidative phase, fructose-6P => ribose-5P (M00007)
